888727.210 (emmamglass/PATHGENN): Citrate cycle (TCA cycle)
Organism: Eubacterium sulci ATCC 35585
7 reactions and 10 genes.
The model file names no subsystems; reactions are grouped by the subsystem or pathway that their identifiers have in BiGG, VMH, KEGG or MetaCyc, so a group may be only a fragment of its pathway.
Gene identifiers with a prefix, such as euu:ADJ67_03455, appear to be sequence matches in KEGG and can belong to other species.

reaction | equation | compartment | EC | gene rule | PMID
rxn28116_c: Pyruvic Carboxylase | Pyruvate + ATP + H2CO3 => Oxaloacetate + ADP + Phosphate + H+ | cytosol | 6.4.1.1 | euu:ADJ67_03455 | -
rxn34204_c: Citrate Synthase | H2O + Acetyl-CoA + Oxaloacetate => Citrate + CoA + H+ | cytosol | 2.3.3.1, 2.3.3.16, 2.3.3.3 | euu:ADJ67_03935 | -
rxn33231_c: Aconitate Hydratase | Citrate <=> H2O + cis-Aconitate | cytosol | 4.2.1.3, 4.2.1.4 | euu:ADJ67_03945 | -
rxn34304_c: Aconitate Hydratase, Cytoplasmic, Putative / Citrate Hydro-Lyase/Aconitase, Putative | cis-Aconitate + H2O <=> Isocitrate | cytosol | 4.2.1.3 | euu:ADJ67_03945 | -
rxn30141_c: Isocitrate dehydrogenase (NAD+) | Isocitrate + NAD => NADH + CO2 + 2-Oxoglutarate | cytosol | 1.1.1.286, 1.1.1.41 | euu:ADJ67_03950 | -
rxn33856_c: Fumarate Hydratase | L-Malate <=> Fumarate + H2O | cytosol | 4.2.1.2 | euu:ADJ67_05915 or euu:ADJ67_05910 | -
rxn30643_c: Complex_II | Succinate + Q <=> QH2 + Fumarate | cytosol | 1.3.5.1 | ddh:Desde_3673 or pxv:FXF36_03685 or aoe:Clos_2710 or ddh:Desde_3368 | -